Riboflavin, FMN and FAD metabolism in Pseudoalteromonas translucida TAC125
Subsystem of Pseudoalteromonas_haloplanktis_TAC125_SEED_model (yw595/SEED), a genome-scale metabolic model of Pseudoalteromonas translucida TAC125. It holds 8 reactions and 8 genes.

- 3 H2O + GTP → PPi + Formate + H+ + 2,5-Diamino-6-(5'-phosphoribosylamino)-4-pyrimidineone in the cytosol. GTP 7,8-8,9-dihydrolase (pyrophosphate-forming) (EC 3.5.4.25), encoded by (peg.2439) or (peg.504).
- H2O + H+ + 2,5-Diamino-6-(5'-phosphoribosylamino)-4-pyrimidineone → NH3 + 5-Amino-6--5-phosphoribosylaminouracil in the cytosol. 2,5-Diamino-6-hydroxy-4-(5-phosphoribosylamino)-pyrimidine (EC 3.5.4.26), encoded by peg.2441.
- NADP + 5-Amino-6--5-phosphoribitylaminouracil ⇌ NADPH + H+ + 5-Amino-6--5-phosphoribosylaminouracil in the cytosol. 5-amino-6-(5-phosphoribitylamino)uracil:NADP+ 1'-oxidoreductase (EC 1.1.1.193), encoded by peg.2441.
- D-Ribulose5-phosphate → Formate + H+ + 3-4-dihydroxy-2-butanone4-phosphate in the cytosol. 3,4-Dihydroxy-2-butanone 4-phosphate synthase (EC 4.1.99.12), encoded by (peg.1749) or (peg.2439) or (peg.504).
- 4--1-D-Ribitylamino-5-aminouracil + 3-4-dihydroxy-2-butanone4-phosphate ⇌ 2 H2O + Phosphate + H+ + 6-7-Dimethyl-8--1-D-ribityllumazine in the cytosol. 6,7-Dimethyl-8-(1-D-ribityl)lumazine:6,7-dimethyl-8-(1-D-ribityl) (EC 2.5.1.78), encoded by peg.2438.
- 2 6-7-Dimethyl-8--1-D-ribityllumazine → Riboflavin + 4--1-D-Ribitylamino-5-aminouracil in the cytosol. 6,7-Dimethyl-8-(1-D-ribityl)lumazine:6,7-dimethyl-8-(1-D-ribityl) (EC 2.5.1.9), encoded by (peg.1126) or (peg.2440).
- ATP + Riboflavin ⇌ ADP + FMN in the cytosol. ATP:riboflavin 5'-phosphotransferase (EC 2.7.1.26), encoded by peg.1355.
- ATP + FMN → PPi + FAD in the cytosol. ATP:FMN adenylyltransferase (EC 2.7.7.2), encoded by peg.1355.

Genes: peg.1355, peg.1126, peg.2440, peg.2439, peg.504, peg.2438, peg.1749, peg.2441